One subsystem of AGORA2 Cutibacterium acnes HL110PA2, a genome-scale metabolic model of Cutibacterium acnes HL110PA2, version 2.01: 117 reactions and 13 genes.

reaction | equation | compartment | EC | gene rule | PMID
2-methylpropionyl-ACPmalonyl-[acyl-carrier-protein] C-acyltransferase (decarboxylating) | 2-methylpropionyl-ACP,isobutyryl-ACP + H+ + Malonyl-[acyl-carrier protein] → 4-methyl-3-oxo-pentanoyl-ACP + acyl carrier protein + CO2 | cytosol | 2.3.1.41 | HMPREF9576_RS04135 and (HMPREF9576_RS04145 or HMPREF9576_RS09950) | -
4-methyl-3-oxo-pentanoyl-ACPNADP+ oxidoreductase | 4-methyl-3-oxo-pentanoyl-ACP + H+ + NADPH ⇌ 4-methyl-3-hydroxy-pentanoyl-ACP + NADP+ | cytosol | 1.1.1.100 | HMPREF9576_RS10955 or HMPREF9576_RS00295 or HMPREF9576_RS09925 or HMPREF9576_RS01680 | -
3-methylbutanoyl-ACPmalonyl-[acyl-carrier-protein] C-acyltransferase (decarboxylating) | 3-methylbutanoyl-ACP,isovaleryl-ACP + H+ + Malonyl-[acyl-carrier protein] → 5-methyl-3-oxo-hexanoyl-ACP + acyl carrier protein + CO2 | cytosol | 2.3.1.41 | HMPREF9576_RS04135 and (HMPREF9576_RS09950 or HMPREF9576_RS04145) | -
5-methyl-3-oxo-hexanoyl-ACPNADP+ oxidoreductase | 5-methyl-3-oxo-hexanoyl-ACP + H+ + NADPH ⇌ 5-methyl-3-hydroxy-hexanoyl-ACP + NADP+ | cytosol | 1.1.1.100 | HMPREF9576_RS10955 or HMPREF9576_RS00295 or HMPREF9576_RS09925 or HMPREF9576_RS01680 | -
5-methyl-3-hydroxy-hexanoyl-ACP hydro-lyase | 5-methyl-3-hydroxy-hexanoyl-ACP → 5-methyl-trans-hex-2-enoyl-ACP + H2O | cytosol | 4.2.1.59 | - | -
5-methyl-trans-hex-2-enoyl-ACPNAD+ oxidoreductase (A-specific) | 5-methyl-trans-hex-2-enoyl-ACP + H+ + NADH → 5-methyl-hexanoyl-ACP + NAD+ | cytosol | 1.3.1.9 | HMPREF9576_RS01675 | -
5-methyl-hexanoyl-ACPmalonyl-[acyl-carrier-protein] C-acyltransferase (decarboxylating) | 5-methyl-hexanoyl-ACP + H+ + Malonyl-[acyl-carrier protein] → 7-methyl-3-oxo-octanoyl-ACP + acyl carrier protein + CO2 | cytosol | 2.3.1.41 | (HMPREF9576_RS04145 or HMPREF9576_RS09950) and HMPREF9576_RS04135 | -
7-methyl-3-oxo-octanoyl-ACPNADP+ oxidoreductase | 7-methyl-3-oxo-octanoyl-ACP + H+ + NADPH ⇌ 7-methyl-3-hydroxy-octanoyl-ACP + NADP+ | cytosol | 1.1.1.100 | HMPREF9576_RS09925 or HMPREF9576_RS01680 or HMPREF9576_RS10955 or HMPREF9576_RS00295 | -
7-methyl-3-hydroxy-octanoyl-ACP hydro-lyase | 7-methyl-3-hydroxy-octanoyl-ACP → 7-methyl-trans-oct-2-enoyl-ACP + H2O | cytosol | 4.2.1.59 | - | -
7-methyl-trans-oct-2-enoyl-ACPNAD+ oxidoreductase (A-specific) | 7-methyl-trans-oct-2-enoyl-ACP + H+ + NADH → 7-methyl-octanoyl-ACP + NAD+ | cytosol | 1.3.1.9 | HMPREF9576_RS01675 | -
7-methyl-octanoyl-ACPmalonyl-[acyl-carrier-protein] C-acyltransferase (decarboxylating) | 7-methyl-octanoyl-ACP + H+ + Malonyl-[acyl-carrier protein] → 9-methyl-3-oxo-decanoyl-ACP + acyl carrier protein + CO2 | cytosol | 2.3.1.41 | HMPREF9576_RS04135 and (HMPREF9576_RS09950 or HMPREF9576_RS04145) | -
9-methyl-3-oxo-decanoyl-ACPNADP+ oxidoreductase | 9-methyl-3-oxo-decanoyl-ACP + H+ + NADPH ⇌ 9-methyl-3-hydroxy-decanoyl-ACP + NADP+ | cytosol | 1.1.1.100 | HMPREF9576_RS10955 or HMPREF9576_RS00295 or HMPREF9576_RS09925 or HMPREF9576_RS01680 | -
9-methyl-3-hydroxy-decanoyl-ACP hydro-lyase | 9-methyl-3-hydroxy-decanoyl-ACP → 9-methyl-trans-dec-2-enoyl-ACP + H2O | cytosol | 4.2.1.59 | - | -
9-methyl-trans-dec-2-enoyl-ACPNAD+ oxidoreductase (A-specific) | 9-methyl-trans-dec-2-enoyl-ACP + H+ + NADH → 9-methyl-decanoyl-ACP + NAD+ | cytosol | 1.3.1.9 | HMPREF9576_RS01675 | -
9-methyl-decanoyl-ACPmalonyl-[acyl-carrier-protein] C-acyltransferase (decarboxylating) | 9-methyl-decanoyl-ACP + H+ + Malonyl-[acyl-carrier protein] → 11-methyl-3-oxo-dodecanoyl-ACP + acyl carrier protein + CO2 | cytosol | 2.3.1.41 | (HMPREF9576_RS04145 or HMPREF9576_RS09950) and HMPREF9576_RS04135 | -
11-methyl-3-oxo-dodecanoyl-ACPNADP+ oxidoreductase | 11-methyl-3-oxo-dodecanoyl-ACP + H+ + NADPH ⇌ 11-methyl-3-hydroxy-dodecanoyl-ACP + NADP+ | cytosol | 1.1.1.100 | HMPREF9576_RS09925 or HMPREF9576_RS01680 or HMPREF9576_RS10955 or HMPREF9576_RS00295 | -
11-methyl-3-hydroxy-dodecanoyl-ACP hydro-lyase | 11-methyl-3-hydroxy-dodecanoyl-ACP → 11-methyl-trans-dodec-2-enoyl-ACP + H2O | cytosol | 4.2.1.59 | - | -
11-methyl-trans-dodec-2-enoyl-ACPNAD+ oxidoreductase (A-specific) | 11-methyl-trans-dodec-2-enoyl-ACP + H+ + NADH → 11-methyl-dodecanoyl-ACP + NAD+ | cytosol | 1.3.1.9 | HMPREF9576_RS01675 | -
11-methyl-dodecanoyl-ACPmalonyl-[acyl-carrier-protein] C-acyltransferase (decarboxylating) | 11-methyl-dodecanoyl-ACP + H+ + Malonyl-[acyl-carrier protein] → 13-methyl-3-oxo-tetra-decanoyl-ACP + acyl carrier protein + CO2 | cytosol | 2.3.1.41 | HMPREF9576_RS04135 and (HMPREF9576_RS09950 or HMPREF9576_RS04145) | -
13-methyl-3-oxo-tetra-decanoyl-ACPNADP+ oxidoreductase | 13-methyl-3-oxo-tetra-decanoyl-ACP + H+ + NADPH ⇌ 13-methyl-3-hydroxy-tetra-decanoyl-ACP + NADP+ | cytosol | 1.1.1.100 | HMPREF9576_RS01680 or HMPREF9576_RS09925 or HMPREF9576_RS00295 or HMPREF9576_RS10955 | -
13-methyl-3-hydroxy-tetra-decanoyl-ACP hydro-lyase | 13-methyl-3-hydroxy-tetra-decanoyl-ACP → 13-methyl-trans-tetra-dec-2-enoyl-ACP + H2O | cytosol | 4.2.1.59 | - | -
13-methyl-trans-tetra-dec-2-enoyl-ACPNAD+ oxidoreductase (A-specific) | 13-methyl-trans-tetra-dec-2-enoyl-ACP + H+ + NADH → 13-methyl-tetra-decanoyl-ACP + NAD+ | cytosol | 1.3.1.9 | HMPREF9576_RS01675 | -
13-methyl-tetra-decanoyl-ACPmalonyl-[acyl-carrier-protein] C-acyltransferase (decarboxylating) | 13-methyl-tetra-decanoyl-ACP + H+ + Malonyl-[acyl-carrier protein] → 15-methyl-3-oxo-hexa-decanoyl-ACP + acyl carrier protein + CO2 | cytosol | 2.3.1.41 | (HMPREF9576_RS09950 or HMPREF9576_RS04145) and HMPREF9576_RS04135 | -
15-methyl-3-oxo-hexa-decanoyl-ACPNADP+ oxidoreductase | 15-methyl-3-oxo-hexa-decanoyl-ACP + H+ + NADPH ⇌ 15-methyl-3-hydroxy-hexa-decanoyl-ACP + NADP+ | cytosol | 1.1.1.100 | HMPREF9576_RS00295 or HMPREF9576_RS10955 or HMPREF9576_RS01680 or HMPREF9576_RS09925 | -
15-methyl-3-hydroxy-hexa-decanoyl-ACP hydro-lyase | 15-methyl-3-hydroxy-hexa-decanoyl-ACP → 15-methyl-trans-hexa-dec-2-enoyl-ACP + H2O | cytosol | 4.2.1.59 | - | -
15-methyl-trans-hexa-dec-2-enoyl-ACPNAD+ oxidoreductase (A-specific) | 15-methyl-trans-hexa-dec-2-enoyl-ACP + H+ + NADH → 15-methyl-hexa-decanoyl-ACP + NAD+ | cytosol | 1.3.1.9 | HMPREF9576_RS01675 | -
4-methyl-3-oxo-hexanoyl-ACPmalonyl-[acyl-carrier-protein] C-acyltransferase (decarboxylating) | 2-methylbutanoyl-ACP,2-methylbutyryl-ACP + H+ + Malonyl-[acyl-carrier protein] → 4-methyl-3-oxo-hexanoyl-ACP + acyl carrier protein + CO2 | cytosol | 2.3.1.41 | HMPREF9576_RS04135 and (HMPREF9576_RS04145 or HMPREF9576_RS09950) | -
4-methyl-3-oxo-hexanoyl-ACPNADP+ oxidoreductase | 4-methyl-3-oxo-hexanoyl-ACP + H+ + NADPH ⇌ 4-methyl-3-hydroxy-hexanoyl-ACP + NADP+ | cytosol | 1.1.1.100 | HMPREF9576_RS09925 or HMPREF9576_RS01680 or HMPREF9576_RS10955 or HMPREF9576_RS00295 | -
4-methyl-3-hydroxy-hexanoyl-ACP hydro-lyase | 4-methyl-3-hydroxy-hexanoyl-ACP → 4-methyl-trans-hex-2-enoyl-ACP + H2O | cytosol | 4.2.1.59 | - | -
4-methyl-trans-hex-2-enoyl-ACPNAD+ oxidoreductase (A-specific) | 4-methyl-trans-hex-2-enoyl-ACP + H+ + NADH → 4-methyl-hexanoyl-ACP + NAD+ | cytosol | 1.3.1.9 | HMPREF9576_RS01675 | -
4-methyl-hexanoyl-ACPmalonyl-[acyl-carrier-protein] C-acyltransferase (decarboxylating) | 4-methyl-hexanoyl-ACP + H+ + Malonyl-[acyl-carrier protein] → 6-methyl-3-oxo-octanoyl-ACP + acyl carrier protein + CO2 | cytosol | 2.3.1.41 | (HMPREF9576_RS09950 or HMPREF9576_RS04145) and HMPREF9576_RS04135 | -
6-methyl-3-oxo-octanoyl-ACPNADP+ oxidoreductase | 6-methyl-3-oxo-octanoyl-ACP + H+ + NADPH ⇌ 6-methyl-3-hydroxy-octanoyl-ACP + NADP+ | cytosol | 1.1.1.100 | HMPREF9576_RS09925 or HMPREF9576_RS01680 or HMPREF9576_RS00295 or HMPREF9576_RS10955 | -
6-methyl-3-hydroxy-octanoyl-ACP hydro-lyase | 6-methyl-3-hydroxy-octanoyl-ACP → 6-methyl-trans-oct-2-enoyl-ACP + H2O | cytosol | 4.2.1.59 | - | -
6-methyl-trans-oct-2-enoyl-ACPNAD+ oxidoreductase (A-specific) | 6-methyl-trans-oct-2-enoyl-ACP + H+ + NADH → 6-methyl-octanoyl-ACP + NAD+ | cytosol | 1.3.1.9 | HMPREF9576_RS01675 | -
6-methyl-octanoyl-ACPmalonyl-[acyl-carrier-protein] C-acyltransferase (decarboxylating) | 6-methyl-octanoyl-ACP + H+ + Malonyl-[acyl-carrier protein] → 8-methyl-3-oxo-decanoyl-ACP + acyl carrier protein + CO2 | cytosol | 2.3.1.41 | (HMPREF9576_RS04145 or HMPREF9576_RS09950) and HMPREF9576_RS04135 | -
8-methyl-3-oxo-decanoyl-ACPNADP+ oxidoreductase | 8-methyl-3-oxo-decanoyl-ACP + H+ + NADPH ⇌ 8-methyl-3-hydroxy-decanoyl-ACP + NADP+ | cytosol | 1.1.1.100 | HMPREF9576_RS10955 or HMPREF9576_RS00295 or HMPREF9576_RS09925 or HMPREF9576_RS01680 | -
8-methyl-3-hydroxy-decanoyl-ACP hydro-lyase | 8-methyl-3-hydroxy-decanoyl-ACP → 8-methyl-trans-dec-2-enoyl-ACP + H2O | cytosol | 4.2.1.59 | - | -
8-methyl-trans-dec-2-enoyl-ACPNAD+ oxidoreductase (A-specific) | 8-methyl-trans-dec-2-enoyl-ACP + H+ + NADH → 8-methyl-decanoyl-ACP + NAD+ | cytosol | 1.3.1.9 | HMPREF9576_RS01675 | -
8-methyl-decanoyl-ACPmalonyl-[acyl-carrier-protein] C-acyltransferase (decarboxylating) | 8-methyl-decanoyl-ACP + H+ + Malonyl-[acyl-carrier protein] → 10-methyl-3-oxo-dodecanoyl-ACP + acyl carrier protein + CO2 | cytosol | 2.3.1.41 | (HMPREF9576_RS04145 or HMPREF9576_RS09950) and HMPREF9576_RS04135 | -
10-methyl-3-oxo-dodecanoyl-ACPNADP+ oxidoreductase | 10-methyl-3-oxo-dodecanoyl-ACP + H+ + NADPH ⇌ 10-methyl-3-hydroxy-dodecanoyl-ACP + NADP+ | cytosol | 1.1.1.100 | HMPREF9576_RS09925 or HMPREF9576_RS01680 or HMPREF9576_RS10955 or HMPREF9576_RS00295 | -
10-methyl-3-hydroxy-dodecanoyl-ACP hydro-lyase | 10-methyl-3-hydroxy-dodecanoyl-ACP → 10-methyl-trans-dodec-2-enoyl-ACP + H2O | cytosol | 4.2.1.59 | - | -
10-methyl-trans-dodec-2-enoyl-ACPNAD+ oxidoreductase (A-specific) | 10-methyl-trans-dodec-2-enoyl-ACP + H+ + NADH → 10-methyl-dodecanoyl-ACP + NAD+ | cytosol | 1.3.1.9 | HMPREF9576_RS01675 | -
10-methyl-dodecanoyl-ACPmalonyl-[acyl-carrier-protein] C-acyltransferase (decarboxylating) | 10-methyl-dodecanoyl-ACP + H+ + Malonyl-[acyl-carrier protein] → 12-methyl-3-oxo-tetra-decanoyl-ACP + acyl carrier protein + CO2 | cytosol | 2.3.1.41 | HMPREF9576_RS04135 and (HMPREF9576_RS04145 or HMPREF9576_RS09950) | -
12-methyl-3-oxo-tetra-decanoyl-ACPNADP+ oxidoreductase | 12-methyl-3-oxo-tetra-decanoyl-ACP + H+ + NADPH ⇌ 12-methyl-3-hydroxy-tetra-decanoyl-ACP + NADP+ | cytosol | 1.1.1.100 | HMPREF9576_RS09925 or HMPREF9576_RS01680 or HMPREF9576_RS00295 or HMPREF9576_RS10955 | -
12-methyl-3-hydroxy-tetra-decanoyl-ACP hydro-lyase | 12-methyl-3-hydroxy-tetra-decanoyl-ACP → 12-methyl-trans-tetra-dec-2-enoyl-ACP + H2O | cytosol | 4.2.1.59 | - | -
12-methyl-trans-tetra-dec-2-enoyl-ACPNAD+ oxidoreductase (A-specific) | 12-methyl-trans-tetra-dec-2-enoyl-ACP + H+ + NADH → 12-methyl-tetra-decanoyl-ACP + NAD+ | cytosol | 1.3.1.9 | HMPREF9576_RS01675 | -
12-methyl-tetra-decanoyl-ACPmalonyl-[acyl-carrier-protein] C-acyltransferase (decarboxylating) | 12-methyl-tetra-decanoyl-ACP + H+ + Malonyl-[acyl-carrier protein] → 14-methyl-3-oxo-hexa-decanoyl-ACP + acyl carrier protein + CO2 | cytosol | 2.3.1.41 | HMPREF9576_RS04135 and (HMPREF9576_RS09950 or HMPREF9576_RS04145) | -
14-methyl-3-oxo-hexa-decanoyl-ACPNADP+ oxidoreductase | 14-methyl-3-oxo-hexa-decanoyl-ACP + H+ + NADPH ⇌ 14-methyl-3-hydroxy-hexa-decanoyl-ACP + NADP+ | cytosol | 1.1.1.100 | HMPREF9576_RS10955 or HMPREF9576_RS00295 or HMPREF9576_RS09925 or HMPREF9576_RS01680 | -
14-methyl-3-hydroxy-hexa-decanoyl-ACP hydro-lyase | 14-methyl-3-hydroxy-hexa-decanoyl-ACP → 14-methyl-trans-hexa-dec-2-enoyl-ACP + H2O | cytosol | 4.2.1.59 | - | -
14-methyl-trans-hexa-dec-2-enoyl-ACPNAD+ oxidoreductase (A-specific) | 14-methyl-trans-hexa-dec-2-enoyl-ACP + H+ + NADH → 14-methyl-hexa-decanoyl-ACP + NAD+ | cytosol | 1.3.1.9 | HMPREF9576_RS01675 | -
10-methyl-trans-undec-2-enoyl-ACPNAD+ oxidoreductase (A-specific) | 10-methyl-trans-undec-2-enoyl-ACP + H+ + NADH → 10-methyl-undecanoyl-ACP + NAD+ | cytosol | 1.3.1.9 | HMPREF9576_RS01675 | -
10-methyl-undecanoyl-ACPmalonyl-[acyl-carrier-protein] C-acyltransferase (decarboxylating) | 10-methyl-undecanoyl-ACP + H+ + Malonyl-[acyl-carrier protein] → 12-methyl-3-oxo-tridecanoyl-ACP + acyl carrier protein + CO2 | cytosol | 2.3.1.41 | (HMPREF9576_RS04145 or HMPREF9576_RS09950) and HMPREF9576_RS04135 | -
12-methyl-3-oxo-tridecanoyl-ACPNADP+ oxidoreductase | 12-methyl-3-oxo-tridecanoyl-ACP + H+ + NADPH ⇌ 12-methyl-3-hydroxy-tridecanoyl-ACP + NADP+ | cytosol | 1.1.1.100 | HMPREF9576_RS10955 or HMPREF9576_RS00295 or HMPREF9576_RS09925 or HMPREF9576_RS01680 | -
12-methyl-trans-tridec-2-enoyl-ACPNAD+ oxidoreductase (A-specific) | 12-methyl-trans-tridec-2-enoyl-ACP + H+ + NADH → 12-methyl-tridecanoyl-ACP + NAD+ | cytosol | 1.3.1.9 | HMPREF9576_RS01675 | -
12-methyl-tridecanoyl-ACPmalonyl-[acyl-carrier-protein] C-acyltransferase (decarboxylating) | 12-methyl-tridecanoyl-ACP + H+ + Malonyl-[acyl-carrier protein] → 14-methyl-3-oxo-pentadecanoyl-ACP + acyl carrier protein + CO2 | cytosol | 2.3.1.41 | HMPREF9576_RS04135 and (HMPREF9576_RS04145 or HMPREF9576_RS09950) | -
14-methyl-3-oxo-pentadecanoyl-ACPNADP+ oxidoreductase | 14-methyl-3-oxo-pentadecanoyl-ACP + H+ + NADPH ⇌ 14-methyl-3-hydroxy-pentadecanoyl-ACP + NADP+ | cytosol | 1.1.1.100 | HMPREF9576_RS10955 or HMPREF9576_RS00295 or HMPREF9576_RS09925 or HMPREF9576_RS01680 | -
14-methyl-trans-pentadec-2-enoyl-ACPNAD+ oxidoreductase (A-specific) | 14-methyl-trans-pentadec-2-enoyl-ACP + H+ + NADH → 14-methyl-pentadecanoyl-ACP + NAD+ | cytosol | 1.3.1.9 | HMPREF9576_RS01675 | -
4-methyl-trans-pent-2-enoyl-ACPNAD+ oxidoreductase (A-specific) | 4-methyl-trans-pent-2-enoyl-ACP + H+ + NADH → 4-methyl-pentanoyl-ACP + NAD+ | cytosol | 1.3.1.9 | HMPREF9576_RS01675 | -
4-methyl-pentanoyl-ACPmalonyl-[acyl-carrier-protein] C-acyltransferase (decarboxylating) | 4-methyl-pentanoyl-ACP + H+ + Malonyl-[acyl-carrier protein] → 6-methyl-3-oxo-heptanoyl-ACP + acyl carrier protein + CO2 | cytosol | 2.3.1.41 | HMPREF9576_RS04135 and (HMPREF9576_RS09950 or HMPREF9576_RS04145) | -
6-methyl-3-oxo-heptanoyl-ACPNADP+ oxidoreductase | 6-methyl-3-oxo-heptanoyl-ACP + H+ + NADPH ⇌ 6-methyl-3-hydroxy-heptanoyl-ACP + NADP+ | cytosol | 1.1.1.100 | HMPREF9576_RS00295 or HMPREF9576_RS10955 or HMPREF9576_RS09925 or HMPREF9576_RS01680 | -
6-methyl-trans-hept-2-enoyl-ACPNAD+ oxidoreductase (A-specific) | 6-methyl-trans-hept-2-enoyl-ACP + H+ + NADH → 6-methyl-heptanoyl-ACP + NAD+ | cytosol | 1.3.1.9 | HMPREF9576_RS01675 | -
6-methyl-heptanoyl-ACPmalonyl-[acyl-carrier-protein] C-acyltransferase (decarboxylating) | 6-methyl-heptanoyl-ACP + H+ + Malonyl-[acyl-carrier protein] → 8-methyl-3-oxo-nonanoyl-ACP + acyl carrier protein + CO2 | cytosol | 2.3.1.41 | (HMPREF9576_RS04145 or HMPREF9576_RS09950) and HMPREF9576_RS04135 | -
8-methyl-3-oxo-nonanoyl-ACPNADP+ oxidoreductase | 8-methyl-3-oxo-nonanoyl-ACP + H+ + NADPH ⇌ 8-methyl-3-hydroxy-nonanoyl-ACP + NADP+ | cytosol | 1.1.1.100 | HMPREF9576_RS09925 or HMPREF9576_RS01680 or HMPREF9576_RS10955 or HMPREF9576_RS00295 | -
8-methyl-trans-non-2-enoyl-ACPNAD+ oxidoreductase (A-specific) | 8-methyl-trans-non-2-enoyl-ACP + H+ + NADH → 8-methyl-nonanoyl-ACP + NAD+ | cytosol | 1.3.1.9 | HMPREF9576_RS01675 | -
8-methyl-nonanoyl-ACPmalonyl-[acyl-carrier-protein] C-acyltransferase (decarboxylating) | 8-methyl-nonanoyl-ACP + H+ + Malonyl-[acyl-carrier protein] → 10-methyl-3-oxo-undecanoyl-ACP + acyl carrier protein + CO2 | cytosol | 2.3.1.41 | HMPREF9576_RS04135 and (HMPREF9576_RS09950 or HMPREF9576_RS04145) | -
10-methyl-3-oxo-undecanoyl-ACPNADP+ oxidoreductase | 10-methyl-3-oxo-undecanoyl-ACP + H+ + NADPH ⇌ 10-methyl-3-hydroxy-undecanoyl-ACP + NADP+ | cytosol | 1.1.1.100 | HMPREF9576_RS10955 or HMPREF9576_RS00295 or HMPREF9576_RS09925 or HMPREF9576_RS01680 | -
3-hydroxyacyl-CoA dehydratase (3-hydroxybutanoyl-CoA) | (S)-3-hydroxybutanoyl-CoA(4-) ⇌ crotonoyl-CoA(4-) + H2O | cytosol | 4.2.1.17 | WP_002515985.1 | -
3-hydroxyacyl-CoA dehydratase (3-hydroxyisobutyryl-CoA) | 2-Methylprop-2-enoyl-CoA + H2O → (S)-3-Hydroxyisobutyryl-CoA | cytosol | 4.2.1.17 | WP_002515985.1 | -
3-hydroxyacyl-CoA dehydratase (3-hydroxyoctanoyl-CoA) | (S)-3-Hydroxyoctanoyl-CoA ⇌ H2O + trans-Oct-2-enoyl-CoA | cytosol | 4.2.1.17 | WP_002515985.1 | -
3-hydroxyacyl-CoA dehydratase (3-hydroxydecanoyl-CoA) | (S)-3-Hydroxydecanoyl-CoA ⇌ trans-Dec-2-enoyl-CoA + H2O | cytosol | 4.2.1.17 | WP_002515985.1 | -
3-hydroxyacyl-CoA dehydratase (3-hydroxydodecanoyl-CoA) | (S)-3-Hydroxydodecanoyl-CoA ⇌ trans-Dodec-2-enoyl-CoA + H2O | cytosol | 4.2.1.17 | WP_002515985.1 | -
3-hydroxyacyl-CoA dehydratase (3-hydroxytetradecanoyl-CoA) | (S)-3-Hydroxytetradecanoyl-CoA ⇌ H2O + trans-Tetradec-2-enoyl-CoA | cytosol | 4.2.1.17 | WP_002515985.1 | -
3-hydroxyacyl-CoA dehydratase (3-hydroxyhexadecanoyl-CoA) | (S)-3-Hydroxyhexadecanoyl-CoA ⇌ H2O + trans-Hexadec-2-enoyl-CoA | cytosol | 4.2.1.17 | WP_002515985.1 | -
2-Methylprop-2-enoyl-CoA (2-Methylbut-2-enoyl-CoA) | 2-methylcrotonoyl-CoA(4-) + H2O ⇌ (2S,3S)-3-hydroxy-2-methylbutanoyl-CoA(4-) | cytosol | 4.2.1.17 | WP_002515985.1 | -
Fatty-Acid- Coenzyme A Ligase (Tetradecanoate) | ATP + CoA + tetradecanoate (n-C14:0) → AMP + Diphosphate + Tetradecanoyl-CoA (n-C14:0CoA) | cytosol | 6.2.1.3 | HMPREF9576_RS02005 or HMPREF9576_RS09895 or HMPREF9576_RS00715 or HMPREF9576_RS09595 | -
C160 Fatty Acid Activation | ATP + CoA + Hexadecanoate (n-C16:0) → AMP + Palmitoyl-CoA (n-C16:0CoA) + Diphosphate | cytosol | 6.2.1.3 | HMPREF9576_RS00715 or HMPREF9576_RS09595 or HMPREF9576_RS02005 or HMPREF9576_RS09895 | -
Fatty-Acid- Coenzyme A Ligase (Hexadecenoate) | ATP + CoA + Hexadecenoate (n-C16:1) ⇌ AMP + Hexadecenoyl-CoA (n-C16:1CoA) + Diphosphate | cytosol | - | HMPREF9576_RS09895 or HMPREF9576_RS02005 or HMPREF9576_RS09595 or HMPREF9576_RS00715 | -
C180 Fatty Acid Activation | ATP + CoA + octadecanoate (n-C18:0) → AMP + Diphosphate + Stearoyl-CoA (n-C18:0CoA) | cytosol | 6.2.1.3 | HMPREF9576_RS09595 or HMPREF9576_RS00715 or HMPREF9576_RS09895 or HMPREF9576_RS02005 | -
C181 Fatty Acid Activation | ATP + CoA + octadecenoate (n-C18:1) → AMP + Octadecenoyl-CoA (n-C18:1CoA) + Diphosphate | cytosol | 6.2.1.3 | HMPREF9576_RS00715 or HMPREF9576_RS09595 or HMPREF9576_RS02005 or HMPREF9576_RS09895 | -
fatty-acid--CoA ligase (ANTEISO15) | ATP + CoA + Fatty acid (Anteiso-C15:0) ⇌ fa4coa,Anteiso-C15:0 CoA Anteisopentadecanoyl-CoA + AMP + Diphosphate | cytosol | 6.2.1.3 | HMPREF9576_RS00715 or HMPREF9576_RS09595 or HMPREF9576_RS09895 or HMPREF9576_RS02005 | -
fatty-acid--CoA ligase (ANTEISO17) | ATP + CoA + Fatty acid (Anteiso-C17:0) ⇌ fa12coa,Anteiso-C17:0 CoA Anteisoheptadecanoyl-CoA + AMP + Diphosphate | cytosol | 6.2.1.3 | HMPREF9576_RS02005 or HMPREF9576_RS09895 or HMPREF9576_RS09595 or HMPREF9576_RS00715 | -
fatty-acid--CoA ligase (ISO14) | ATP + CoA + Fatty acid (Iso-C14:0) ⇌ AMP + fa1coa,Iso-C14:0 CoA Isotetradecanoyl-CoA + Diphosphate | cytosol | 6.2.1.3 | HMPREF9576_RS00715 or HMPREF9576_RS09595 or HMPREF9576_RS02005 or HMPREF9576_RS09895 | -
fatty-acid--CoA ligase (ISO15) | ATP + CoA + Fatty acid (Iso-C15:0) ⇌ AMP + fa3coa,Iso-C15:0 CoA Isopentadecanoyl-CoA + Diphosphate | cytosol | 6.2.1.3 | HMPREF9576_RS09895 or HMPREF9576_RS02005 or HMPREF9576_RS00715 or HMPREF9576_RS09595 | -
fatty-acid--CoA ligase (ISO16) | ATP + CoA + Fatty acid (iso-C16:0) ⇌ AMP + fa6coa,Iso-C16:0 CoA Isohexadecanoyl-CoA + Diphosphate | cytosol | 6.2.1.3 | HMPREF9576_RS09595 or HMPREF9576_RS00715 or HMPREF9576_RS09895 or HMPREF9576_RS02005 | -
fatty-acid--CoA ligase (ISO17) | ATP + CoA + Fatty acid (Iso-C17:0) ⇌ AMP + fa11coa, Iso-C17:0 CoA Isoheptadecanoyl-CoA + Diphosphate | cytosol | 6.2.1.3 | HMPREF9576_RS00715 or HMPREF9576_RS09595 or HMPREF9576_RS02005 or HMPREF9576_RS09895 | -
beta-ketoacyl-ACP synthase | Acetyl-ACP + H+ + Malonyl-[acyl-carrier protein] → acyl carrier protein + Acetoacetyl-ACP + CO2 | cytosol | 2.3.1.41 | HMPREF9576_RS04135 and (HMPREF9576_RS04145 or HMPREF9576_RS09950) | -
3-oxoacyl-[acyl-carrier-protein] reductase (n-C4:0) | Acetoacetyl-ACP + H+ + NADPH ⇌ (3R)-3-Hydroxyacyl-[acyl-carrier protein] + NADP+ | cytosol | 1.1.1.100 | HMPREF9576_RS01680 or HMPREF9576_RS09925 or HMPREF9576_RS00295 or HMPREF9576_RS10955 | -
3-hydroxyacyl-[acyl-carrier-protein] dehydratase (n-C4:0) | (3R)-3-Hydroxyacyl-[acyl-carrier protein] → But-2-enoyl-[acyl-carrier protein] + H2O | cytosol | 4.2.1.59 | - | -
enoyl-[acyl-carrier-protein] reductase (NADH) (n-C4:0) | But-2-enoyl-[acyl-carrier protein] + H+ + NADH → Butyryl-ACP (n-C4:0ACP) + NAD+ | cytosol | 1.3.1.9 | HMPREF9576_RS01675 | -
3-oxoacyl-[acyl-carrier-protein] synthase (n-C6:0) | Butyryl-ACP (n-C4:0ACP) + H+ + Malonyl-[acyl-carrier protein] → 3-Oxohexanoyl-[acyl-carrier protein] + acyl carrier protein + CO2 | cytosol | 2.3.1.41 | (HMPREF9576_RS04145 or HMPREF9576_RS09950) and HMPREF9576_RS04135 | -
3-oxoacyl-[acyl-carrier-protein] reductase (n-C6:0) | 3-Oxohexanoyl-[acyl-carrier protein] + H+ + NADPH ⇌ (R)-3-Hydroxyhexanoyl-[acyl-carrier protein] + NADP+ | cytosol | 1.1.1.100 | HMPREF9576_RS01680 or HMPREF9576_RS09925 or HMPREF9576_RS00295 or HMPREF9576_RS10955 | -
3-hydroxyacyl-[acyl-carrier-protein] dehydratase (n-C6:0) | (R)-3-Hydroxyhexanoyl-[acyl-carrier protein] → H2O + trans-Hex-2-enoyl-[acyl-carrier protein] | cytosol | 4.2.1.59 | - | -
enoyl-[acyl-carrier-protein] reductase (NADH) (n-C6:0) | H+ + NADH + trans-Hex-2-enoyl-[acyl-carrier protein] → Hexanoyl-ACP (n-C6:0ACP) + NAD+ | cytosol | 1.3.1.9 | HMPREF9576_RS01675 | -
3-oxoacyl-[acyl-carrier-protein] synthase (n-C8:0) | H+ + Hexanoyl-ACP (n-C6:0ACP) + Malonyl-[acyl-carrier protein] → 3-Oxooctanoyl-[acyl-carrier protein] + acyl carrier protein + CO2 | cytosol | 2.3.1.41 | HMPREF9576_RS04135 and (HMPREF9576_RS09950 or HMPREF9576_RS04145) | -
3-oxoacyl-[acyl-carrier-protein] reductase (n-C8:0) | 3-Oxooctanoyl-[acyl-carrier protein] + H+ + NADPH ⇌ (R)-3-Hydroxyoctanoyl-[acyl-carrier protein] + NADP+ | cytosol | 1.1.1.100 | HMPREF9576_RS10955 or HMPREF9576_RS00295 or HMPREF9576_RS01680 or HMPREF9576_RS09925 | -
3-hydroxyacyl-[acyl-carrier-protein] dehydratase (n-C8:0) | (R)-3-Hydroxyoctanoyl-[acyl-carrier protein] → H2O + trans-Oct-2-enoyl-[acyl-carrier protein] | cytosol | 4.2.1.59 | - | -
enoyl-[acyl-carrier-protein] reductase (NADH) (n-C8:0) | H+ + NADH + trans-Oct-2-enoyl-[acyl-carrier protein] → NAD+ + Octanoyl-ACP (n-C8:0ACP) | cytosol | 1.3.1.9 | HMPREF9576_RS01675 | -
3-oxoacyl-[acyl-carrier-protein] synthase (n-C10:0) | H+ + Malonyl-[acyl-carrier protein] + Octanoyl-ACP (n-C8:0ACP) → 3-Oxodecanoyl-[acyl-carrier protein] + acyl carrier protein + CO2 | cytosol | 2.3.1.41 | (HMPREF9576_RS09950 or HMPREF9576_RS04145) and HMPREF9576_RS04135 | -
3-oxoacyl-[acyl-carrier-protein] reductase (n-C10:0) | 3-Oxodecanoyl-[acyl-carrier protein] + H+ + NADPH ⇌ (R)-3-Hydroxydecanoyl-[acyl-carrier protein] + NADP+ | cytosol | 1.1.1.100 | HMPREF9576_RS00295 or HMPREF9576_RS10955 or HMPREF9576_RS09925 or HMPREF9576_RS01680 | -
3-hydroxyacyl-[acyl-carrier-protein] dehydratase (n-C10:0) | (R)-3-Hydroxydecanoyl-[acyl-carrier protein] → H2O + trans-Dec-2-enoyl-[acyl-carrier protein] | cytosol | 4.2.1.59 | - | -
enoyl-[acyl-carrier-protein] reductase (NADH) (n-C10:0) | H+ + NADH + trans-Dec-2-enoyl-[acyl-carrier protein] → Decanoyl-ACP (n-C10:0ACP) + NAD+ | cytosol | 1.3.1.9 | HMPREF9576_RS01675 | -
3-oxoacyl-[acyl-carrier-protein] synthase (n-C12:0) | Decanoyl-ACP (n-C10:0ACP) + H+ + Malonyl-[acyl-carrier protein] → 3-Oxododecanoyl-[acyl-carrier protein] + acyl carrier protein + CO2 | cytosol | 2.3.1.41 | HMPREF9576_RS04135 and (HMPREF9576_RS04145 or HMPREF9576_RS09950) | -
3-oxoacyl-[acyl-carrier-protein] reductase (n-C12:0) | 3-Oxododecanoyl-[acyl-carrier protein] + H+ + NADPH ⇌ (R)-3-Hydroxydodecanoyl-[acyl-carrier protein] + NADP+ | cytosol | 1.1.1.100 | HMPREF9576_RS10955 or HMPREF9576_RS00295 or HMPREF9576_RS01680 or HMPREF9576_RS09925 | -
3-hydroxyacyl-[acyl-carrier-protein] dehydratase (n-C12:0) | (R)-3-Hydroxydodecanoyl-[acyl-carrier protein] → H2O + trans-Dodec-2-enoyl-[acyl-carrier protein] | cytosol | 4.2.1.59 | - | -
enoyl-[acyl-carrier-protein] reductase (NADH) (n-C12:0) | H+ + NADH + trans-Dodec-2-enoyl-[acyl-carrier protein] → Dodecanoyl-ACP (n-C12:0ACP) + NAD+ | cytosol | 1.3.1.9 | HMPREF9576_RS01675 | -
3-oxoacyl-[acyl-carrier-protein] synthase (n-C14:0) | Dodecanoyl-ACP (n-C12:0ACP) + H+ + Malonyl-[acyl-carrier protein] → 3-Oxotetradecanoyl-[acyl-carrier protein] + acyl carrier protein + CO2 | cytosol | 2.3.1.41 | (HMPREF9576_RS09950 or HMPREF9576_RS04145) and HMPREF9576_RS04135 | -
3-oxoacyl-[acyl-carrier-protein] reductase (n-C14:0) | 3-Oxotetradecanoyl-[acyl-carrier protein] + H+ + NADPH ⇌ (R)-3-Hydroxytetradecanoyl-[acyl-carrier protein] + NADP+ | cytosol | 1.1.1.100 | HMPREF9576_RS10955 or HMPREF9576_RS00295 or HMPREF9576_RS01680 or HMPREF9576_RS09925 | -
3-hydroxyacyl-[acyl-carrier-protein] dehydratase (n-C14:0) | (R)-3-Hydroxytetradecanoyl-[acyl-carrier protein] → H2O + trans-Tetradec-2-enoyl-[acyl-carrier protein] | cytosol | 4.2.1.59 | - | -
enoyl-[acyl-carrier-protein] reductase (NADH) (n-C14:0) | H+ + NADH + trans-Tetradec-2-enoyl-[acyl-carrier protein] → Myristoyl-ACP (n-C14:0ACP) + NAD+ | cytosol | 1.3.1.9 | HMPREF9576_RS01675 | -
3-oxoacyl-[acyl-carrier-protein] synthase (n-C16:0) | H+ + Malonyl-[acyl-carrier protein] + Myristoyl-ACP (n-C14:0ACP) → 3-Oxohexadecanoyl-[acyl-carrier protein] + acyl carrier protein + CO2 | cytosol | 2.3.1.41 | HMPREF9576_RS04135 and (HMPREF9576_RS04145 or HMPREF9576_RS09950) | -
3-oxoacyl-[acyl-carrier-protein] reductase (n-C16:0) | 3-Oxohexadecanoyl-[acyl-carrier protein] + H+ + NADPH ⇌ R-3-hydroxypalmitoyl-[acyl-carrier protein] + NADP+ | cytosol | 1.1.1.100 | HMPREF9576_RS10955 or HMPREF9576_RS00295 or HMPREF9576_RS09925 or HMPREF9576_RS01680 | -
3-hydroxyacyl-[acyl-carrier-protein] dehydratase (n-C16:0) | R-3-hydroxypalmitoyl-[acyl-carrier protein] → H2O + trans-Hexadec-2-enoyl-[acyl-carrier protein] | cytosol | 4.2.1.59 | - | -
enoyl-[acyl-carrier-protein] reductase (NADH) (n-C16:0) | H+ + NADH + trans-Hexadec-2-enoyl-[acyl-carrier protein] → NAD+ + Palmitoyl-ACP (n-C16:0ACP) | cytosol | 1.3.1.9 | HMPREF9576_RS01675 | -
3-oxoacyl-[acyl-carrier-protein] synthase (n-C18:0) | H+ + Malonyl-[acyl-carrier protein] + Palmitoyl-ACP (n-C16:0ACP) → 3-Oxooctadecanoyl-[acyl-carrier protein] + acyl carrier protein + CO2 | cytosol | 2.3.1.41 | (HMPREF9576_RS04145 or HMPREF9576_RS09950) and HMPREF9576_RS04135 | -
3-oxoacyl-[acyl-carrier-protein] reductase (n-C18:0) | 3-Oxooctadecanoyl-[acyl-carrier protein] + H+ + NADPH ⇌ (R)-3-Hydroxyoctadecanoyl-[acyl-carrier protein] + NADP+ | cytosol | 1.1.1.100 | HMPREF9576_RS00295 or HMPREF9576_RS10955 or HMPREF9576_RS01680 or HMPREF9576_RS09925 | -
3-hydroxyacyl-[acyl-carrier-protein] dehydratase (n-C18:0) | (R)-3-Hydroxyoctadecanoyl-[acyl-carrier protein] → H2O + trans-octadec-2-enoyl-[acyl-carrier protein] | cytosol | 4.2.1.59 | - | -
enoyl-[acyl-carrier-protein] reductase (NADH) (n-C18:0) | H+ + NADH + trans-octadec-2-enoyl-[acyl-carrier protein] → NAD+ + Octadecanoyl-ACP (n-C18:0ACP) | cytosol | 1.3.1.9 | HMPREF9576_RS01675 | -

Genes: HMPREF9576_RS00295, HMPREF9576_RS10955, HMPREF9576_RS09925, HMPREF9576_RS01680, HMPREF9576_RS09950, HMPREF9576_RS04145, HMPREF9576_RS04135, HMPREF9576_RS01675, WP_002515985.1, HMPREF9576_RS02005, HMPREF9576_RS09895, HMPREF9576_RS00715, HMPREF9576_RS09595

Subsystem: Fatty acid synthesis